A KEGG organism pathway
Organism: Pseudomonas sp. MM213 (Prokaryotes > Bacteria > other Gammaproteobacteria > Pseudomonas)
Genes are placed on KEGG's reference pathway by orthology. The organism may not use every step.
Only part of this genome's gene assignments is listed here.

[Genes]
ligA (K5R88_30350): DNA ligase (NAD+) [K01972; EC 6.5.1.2]
polA (K5R88_21285): DNA polymerase I [K02335; EC 2.7.7.7]
uvrB (K5R88_00385): excinuclease ABC subunit B [K03702]

This pathway is Nucleotide excision repair - Pseudomonas sp. MM213.
KEGG pathway psmd03420
Class: Genetic Information Processing > Replication and repair
